Chondroitin sulfate degradation in an organism or community that the file does not name
Subsystem of ELEG2014-04.16 (ImNotaGit/MTA), a genome-scale metabolic model of an organism or community that the file does not name. It holds 3 reactions and 1 gene.

1. GLCAASE4 c, EC 3.2.1.31
   H2O + Chondroitin sulfate A (GalNAc4S-GlcA), degradation product 2 => Chondroitin sulfate A (GalNAc4S-GlcA), degradation product 3 + D-glucuronate  (cytosol)
   Genes: Y105E8B.9
   Note: Synonyms: none
proteins: Y105E8B.9
citations:

2. RXN909 270 c, EC 3.2.1.31
   H2O + Chondroitin sulfate D (GlcNAc6S-GlcA2S), degradation product 3 => Chondroitin sulfate D (GlcNAc6S-GlcA2S), degradation product 4 + D-glucuronate  (cytosol)
   Genes: Y105E8B.9
   Note: Synonyms: none
proteins: Y105E8B.9
citations:

3. RXN909 271 c, EC 3.2.1.31
   H2O + Chondroitin sulfate C (GalNAc6S-GlcA), degradation product 2 => Chondroitin sulfate C (GalNAc6S-GlcA), degradation product 3 + D-glucuronate  (cytosol)
   Genes: Y105E8B.9
   Note: Synonyms: none
proteins: Y105E8B.9
citations: